Galactose metabolism in Saccharomyces cerevisiae S288C
Subsystem of Results_151006_Aerobic_0.25_iMM904_NADcorrected_1127_FTHFLm_g_m_n_c (tlawrence3/Tasmanian-Devil), a genome-scale metabolic model of Saccharomyces cerevisiae S288C. It holds 4 reactions and 5 genes.
The model file names no subsystems; reactions are grouped by the subsystem or pathway that their identifiers have in BiGG, VMH, KEGG or MetaCyc, so a group may be only a fragment of its pathway.

- D_Galactose → alpha D Galactose 1 phosphate in the cytosol. R_GALK, encoded by GAL1 [YBR020W].
- alpha D Galactose 1 phosphate + UMP ⇌ UDPgalactose in the cytosol. Galactose 1 phosphate uridylyltransferase (EC 2.7.7.10, 2.7.7.64), encoded by GAL7 [YBR018C].
- D Glucose 1 phosphate + UMP ⇌ UDPglucose in the cytosol. R_GALU, encoded by UGP1 [YKL035W] or YHL012W.
- Sucrose → D_Fructose + D_Glucose in the extracellular space. Sucrose hydrolyzing enxyme  extracellular (EC 2.4.1.10, 2.4.1.4, 2.4.1.9), encoded by SUC2 [YIL162W].